Generated by homology with MetaCyc database (JunGeng/Microbiota-D3): N10-formyl-tetrahydrofolate biosynthesis
Organism: Pseudoflavonifractor capillosus ATCC 29799
6 reactions and 7 genes.

- 5-METHYL-THF-GLU-N + L-homocysteine → L-methionine + H4PteGlun in the system. cob(I)alamin-dependent methionine synthase (EC 2.1.1.13), encoded by WP_006574130.1.
- L-serine + H4PteGlun ⇌ glycine + (-)CH2H4folate + H2O in the system. serine hydroxymethyltransferase;5,10-methylenetetrahydrofolate:glycine hydroxymethyltransferase (EC 2.1.2.1), encoded by WP_006572646.1.
- (-)CH2H4folate + NADH + H+ → 5-METHYL-THF-GLU-N + NAD+ in the system. 5,10-methylenetetrahydrofolate reductase;methylene tetrahydrofolate reductase (EC 1.5.1.20), encoded by WP_006572028.1 or WP_006574132.1 or WP_006574238.1.
- dUMP + (-)CH2H4folate → DIHYDROFOLATE-GLU-N + dTMP in the system. dTMP synthase;thymidylate synthase;5,10-methylenetetrahydrofolate:dUMP C-methyltransferase (EC 2.1.1.45), encoded by WP_006574877.1.
- (-)CH2H4folate + NADP+ ⇌ 5-10-METHENYL-THF-GLU-N + NADPH in the system. NADP-dependent methylene tetrahydrofolate dehydrogenase;NADP+-dependent methylenetetrahydrofolate dehydrogenase;NADP-dependent methylenetetrahydrofolate dehydrogenase;5,10-methylenetetrahydrofolate:NADP+ oxidoreductase (EC 1.5.1.5), encoded by WP_006572619.1.
- 5-10-METHENYL-THF-GLU-N + H2O ⇌ FORMYL-THF-GLU-N + H+ in the system. methenyl tetrahydrofolate cyclohydrolase;methenyltetrahydrofolate cyclohydrolase;5,10-methenyltetrahydrofolate 5-hydrolase (decyclizing);5,10-methenyl-tetrahydropteroyl-[gamma-Glu] 5-hydrolase (decyclizing) (EC 3.5.4.9), encoded by WP_006572619.1.